One subsystem of Escherichia coli (SysBioChalmers/MESBcourse), a genome-scale metabolic model of Escherichia coli: 141 reactions and 79 genes.

- 2',3'-Cyclic UMP + H2O -> 3'-UMP + H+ in the periplasm. 2',3'-cyclic-nucleotide phosphodiesterase (UMP) (periplasm) (EC 3.1.4.16), encoded by ECD_04085.
- 3'-UMP + H2O -> Phosphate + Uridine in the periplasm. 3'-nucleotidase (UMP) (periplasm) (EC 3.1.3.6), encoded by ECD_04085.
- 2',3'-Cyclic CMP + H2O -> 3'-cmp + H+ in the periplasm. 2',3'-cyclic-nucleotide phosphodiesterase (CMP) (periplasm) (EC 3.1.4.16), encoded by ECD_04085.
- 3'-cmp + H2O -> Cytidine + Phosphate in the periplasm. 3'-nucleotidase (CMP) (periplasm) (EC 3.1.3.6), encoded by ECD_04085.
- 2',3'-Cyclic AMP + H2O -> 3'-AMP + H+ in the periplasm. 2',3'-cyclic-nucleotide phosphodiesterase (AMP) (periplasm) (EC 3.1.4.16), encoded by ECD_04085.
- 3'-AMP + H2O -> Adenosine + Phosphate in the periplasm. 3'-nucleotidase (AMP) (periplasm) (EC 3.1.3.6), encoded by ECD_04085.
- 2',3'-Cyclic GMP + H2O -> 3'-GMP + H+ in the periplasm. 2',3'-cyclic-nucleotide phosphodiesterase (GMP) (periplasm) (EC 3.1.4.16), encoded by ECD_04085.
- 3'-GMP + H2O -> Guanosine + Phosphate in the periplasm. 3'-nucleotidase (GMP) (periplasm) (EC 3.1.3.6), encoded by ECD_04085.
- AMP + ATP <-> 2 ADP in the cytoplasm. adenylate kinase (EC 2.7.4.3), encoded by ECD_00425.
- AMP + GTP <-> ADP + GDP in the cytoplasm. adentylate kinase (GTP) (EC 2.7.4.10, 2.7.4.4), encoded by ECD_00425.
- ATP -> cAMP + Diphosphate in the cytoplasm. adenylate cyclase (EC 4.6.1.1), encoded by ECD_03681.
- cAMP + H2O -> AMP + H+ in the cytoplasm. 3',5'-cyclic-nucleotide phosphodiesterase (EC 3.1.4.17, 3.1.4.53), encoded by ECD_01447.
- ADPribose + H2O -> AMP + 2 H+ + alpha-D-Ribose 5-phosphate in the cytoplasm. ADPribose diphosphatase (EC 3.6.1.13), encoded by ECD_03249 or ECD_02906.
- AMP + H2O -> Adenine + alpha-D-Ribose 5-phosphate in the cytoplasm. AMP nucleosidase (EC 3.2.2.4), encoded by ECD_01894.
- Adenine + H2O + H+ -> Hypoxanthine + Ammonium in the cytoplasm. adenine deaminase (EC 3.5.4.2), encoded by ECD_03549.
- H2O + Hypoxanthine + NAD+ -> H+ + NADH + Xanthine in the cytoplasm. hypoxanthine dehydrogenase (EC 1.17.1.4), encoded by ECD_02699 and ECD_02700 and ECD_02701.
- Phosphate + Xanthosine <-> alpha-D-Ribose 1-phosphate + Xanthine in the cytoplasm. purine nucleoside phosphorylase Xanthosine (EC 2.4.2.-, 2.4.2.1), encoded by xapA.
- Adenosine + Phosphate <-> Adenine + alpha-D-Ribose 1-phosphate in the cytoplasm. purine-nucleoside phosphorylase (Adenosine) (EC 2.4.2.1), encoded by ECD_04260.
- Adenine + 5-Phospho-alpha-D-ribose 1-diphosphate -> AMP + Diphosphate in the cytoplasm. adenine phosphoribosyltransferase (EC 2.4.2.7, 2.4.2.8), encoded by ECD_00420.
- Deoxyadenosine + Phosphate <-> 2-Deoxy-D-ribose 1-phosphate + Adenine in the cytoplasm. purine-nucleoside phosphorylase (Deoxyadenosine) (EC 2.4.2.1), encoded by ECD_04260.
- Deoxyuridine + Phosphate <-> 2-Deoxy-D-ribose 1-phosphate + Uracil in the cytoplasm. deoxyuridine phosphorylase (EC 2.4.2.1, 2.4.2.2, 2.4.2.3), encoded by ECD_04258 or ECD_04260.
- Deoxyguanosine + Phosphate <-> 2-Deoxy-D-ribose 1-phosphate + Guanine in the cytoplasm. purine-nucleoside phosphorylase (Deoxyguanosine) (EC 2.4.2.1, 2.4.2.4), encoded by ECD_04260.
- Deoxyinosine + Phosphate <-> 2-Deoxy-D-ribose 1-phosphate + Hypoxanthine in the cytoplasm. purine-nucleoside phosphorylase (Deoxyinosine) (EC 2.4.2.1, 2.4.2.4), encoded by ECD_04260.
- Phosphate + Thymidine <-> 2-Deoxy-D-ribose 1-phosphate + Thymine in the cytoplasm. thymidine phosphorylase (EC 2.4.2.2, 2.4.2.4), encoded by ECD_04258.
- Hypoxanthine + 5-Phospho-alpha-D-ribose 1-diphosphate -> IMP + Diphosphate in the cytoplasm. hypoxanthine phosphoribosyltransferase (Hypoxanthine) (EC 2.4.2.8), encoded by ECD_00233 or ECD_00124.
- H2O + IMP -> Inosine + Phosphate in the cytoplasm. 5'-nucleotidase (IMP) (EC 3.1.3.5, 3.1.3.99), encoded by ECD_02594.
- H2O + Inosine -> Hypoxanthine + D-Ribose in the cytoplasm. Inosine hydrolase (EC 3.2.2.1, 3.2.2.2, 3.2.2.8), encoded by ECD_00034.
- Inosine + Phosphate <-> Hypoxanthine + alpha-D-Ribose 1-phosphate in the cytoplasm. purine-nucleoside phosphorylase (Inosine) (EC 2.4.2.1, 2.4.2.15), encoded by ECD_04260.
- Guanosine + Phosphate <-> Guanine + alpha-D-Ribose 1-phosphate in the cytoplasm. purine-nucleoside phosphorylase (Guanosine) (EC 2.4.2.1, 2.4.2.15), encoded by ECD_04260.
- Guanine + H2O + H+ -> Ammonium + Xanthine in the cytoplasm. guanine deaminase (EC 3.5.4.3), encoded by ECD_02716.
- H2O + NAD+ + Xanthine -> H+ + NADH + Urate in the cytoplasm. xanthine dehydrogenase (EC 1.17.1.4), encoded by ECD_02699 and ECD_02700 and ECD_02701.
- 5-Phospho-alpha-D-ribose 1-diphosphate + Xanthine -> Diphosphate + Xanthosine 5'-phosphate in the cytoplasm. xanthine phosphoribosyltransferase (EC 2.4.2.22, 2.4.2.8), encoded by ECD_00233.
- H2O + Xanthosine 5'-phosphate -> Phosphate + Xanthosine in the cytoplasm. 5'-nucleotidase (XMP) (EC 3.1.3.5), encoded by ECD_02594.
- H2O + Xanthosine -> D-Ribose + Xanthine in the cytoplasm. Xanthosine hydrolase (EC 3.2.2.1), encoded by ECD_00034.
- Guanine + 5-Phospho-alpha-D-ribose 1-diphosphate -> GMP + Diphosphate in the cytoplasm. guanine phosphoribosyltransferase (EC 2.4.2.22, 2.4.2.7, 2.4.2.8), encoded by ECD_00233 or ECD_00124.
- ATP + GMP <-> ADP + GDP in the cytoplasm. guanylate kinase (GMP:ATP) (EC 2.7.4.8), encoded by ECD_03505.
- GMP + H2O -> Guanosine + Phosphate in the cytoplasm. 5'-nucleotidase (GMP) (EC 3.1.3.5), encoded by ECD_02594.
- ATP + Guanosine -> ADP + GMP + H+ in the cytoplasm. guanosine kinase (EC 2.7.1.73), encoded by ECD_00428.
- Phosphate + Uridine <-> alpha-D-Ribose 1-phosphate + Uracil in the cytoplasm. pyrimidine-nucleoside phosphorylase (uracil) (EC 2.4.2.2, 2.4.2.3), encoded by ECD_03718.
- 5,6-dihydrouracil + NAD+ <-> H+ + NADH + Uracil in the cytoplasm. dihydrouracil dehydrogenase (NAD) (EC 1.3.1.1), encoded by ECD_02076 and ECD_02075.
- H+ + NADH + O2 + Uracil -> NAD+ + Ureidoacrylate peracid in the cytoplasm. pyrimidine oxygenase, encoded by ECD_01015 and ECD_01010.
- H2O + Ureidoacrylate peracid -> Carbamate + H+ + Peroxyaminoacrylate in the cytoplasm. peroxyureidoacrylate hydrolase (EC 3.5.1.110), encoded by ECD_01014.
- Carbamate + 2 H+ -> CO2 + Ammonium in the cytoplasm. carbamate deaminase (EC 3.5.1.110, 4.2.1.104), spontaneous (no gene).
- NADH + Peroxyaminoacrylate -> 3-Aminoacrylate + H2O + NAD+ in the cytoplasm. peroxyaminoacrylate reductase, encoded by ECD_01013.
- 3-Aminoacrylate + H2O + H+ -> Malonate semialdehyde + Ammonium in the cytoplasm. 3-aminoacrylate hydrolase (EC 3.5.1.-), encoded by ECD_01012.
- H+ + Malonate semialdehyde + NADPH -> 3-Hydroxypropanoate + NADP+ in the cytoplasm. malonic semialdehyde reductase (EC 1.1.1.-, 1.1.1.298), encoded by ECD_01011 or ECD_01498.
- 5-Phospho-alpha-D-ribose 1-diphosphate + Uracil -> Diphosphate + UMP in the cytoplasm. uracil phosphoribosyltransferase (EC 2.4.2.9), encoded by ECD_02390.
- H2O + UMP -> Phosphate + Uridine in the cytoplasm. 5'-nucleotidase (UMP) (EC 3.1.3.5), encoded by ECD_02594 or ECD_04249.
- GTP + Uridine -> GDP + H+ + UMP in the cytoplasm. uridine kinase (GTP:Uridine) (EC 2.7.1.48), encoded by ECD_01972.
- ATP + UMP <-> ADP + UDP in the cytoplasm. UMP kinase (EC 2.7.4.14, 2.7.4.22, 2.7.4.4), encoded by ECD_00914 or ECD_00169.
- ATP + Inosine -> ADP + H+ + IMP in the cytoplasm. insosine kinase (EC 2.7.1.73), encoded by ECD_00428.
- 2 ATP + H+ -> P1,P4-Bis(5'-adenosyl) tetraphosphate + Diphosphate in the cytoplasm. Ap4A synthetase (EC 2.7.7), encoded by ECD_04000.
- P1,P4-Bis(5'-adenosyl) tetraphosphate + H2O -> 2 ADP + 2 H+ in the cytoplasm. Ap4A hydrolase (EC 3.6.1.41), encoded by ECD_00053.
- P1,P5-Bis(5'-adenosyl) pentaphosphate + H2O -> ADP + ATP + 2 H+ in the cytoplasm. Ap5A hydrolase (EC 3.6.1.61), encoded by ECD_00053.
- ATP + H2O + H+ -> ITP + Ammonium in the cytoplasm. ATP amine hydrolysis (spontaneous) (EC 3.5.4.17, 3.5.4.18), spontaneous (no gene).
- AMP + ITP <-> ADP + IDP in the cytoplasm. adentylate kinase (ITP), encoded by ECD_00425.
- H2O + ITP -> H+ + IDP + Phosphate in the cytoplasm. nucleoside-triphosphatase (ITP) (EC 3.6.1, 3.6.1.5), encoded by ECD_04031 or ECD_04270.
- H2O + ITP -> H+ + IMP + Diphosphate in the cytoplasm. Nucleoside triphosphate pyrophosphorylase (itp) (EC 3.6.1.-, 3.6.1.8, 3.6.1.9), encoded by ECD_02784.
- CMP + H2O -> Cytosine + alpha-D-Ribose 5-phosphate in the cytoplasm. CMP nucleosidase (EC 3.2.2.10), no gene assigned.
- Cytosine + H2O + H+ -> Ammonium + Uracil in the cytoplasm. Cytosine deaminase (EC 3.5.4.1), encoded by ECD_00291.
- ATP + CMP <-> ADP + CDP in the cytoplasm. cytidylate kinase (CMP) (EC 2.7.4.14, 2.7.4.25), encoded by ECD_00914.
- ATP + CDP <-> ADP + CTP in the cytoplasm. nucleoside-diphosphate kinase (ATP:CDP) (EC 2.7.4.6), encoded by ECD_02410 or ECD_00425.
- CTP + H2O -> CDP + H+ + Phosphate in the cytoplasm. nucleoside-triphosphatase (CTP) (EC 3.6.1.15, 3.6.1.5), encoded by ECD_04031.
- CDP + Reduced thioredoxin -> dCDP + H2O + Oxidized thioredoxin in the cytoplasm. ribonucleoside-diphosphate reductase (CDP) (EC 1.17.4.1), encoded by (ECD_02160 and ECD_02161 and ECD_03659) or (ECD_02160 and ECD_02161 and ECD_02476).
- ATP + dCMP <-> ADP + dCDP in the cytoplasm. cytidylate kinase (dCMP) (EC 2.7.4.13, 2.7.4.14, 2.7.4.25), encoded by ECD_00914.
- ATP + dCDP <-> ADP + dCTP in the cytoplasm. nucleoside-diphosphate kinase (ATP:dCDP) (EC 2.7.4.6), encoded by ECD_00425 or ECD_02410.
- dCTP + H2O + H+ -> dUTP + Ammonium in the cytoplasm. dCTP deaminase (EC 3.5.4.13), encoded by ECD_01971.
- dUTP + H2O -> dUMP + H+ + Diphosphate in the cytoplasm. dUTP diphosphatase (EC 3.6.1.-, 3.6.1.23, 3.6.1.9), encoded by ECD_03497 or ECD_02177.
- dUMP + H2O -> Deoxyuridine + Phosphate in the cytoplasm. 5'-nucleotidase (dUMP) (EC 3.1.3.5, 3.1.3.89), encoded by ECD_02216 or ECD_02594 or ECD_04249.
- ATP + Deoxyuridine -> ADP + dUMP + H+ in the cytoplasm. deoxyuridine kinase (ATP:Deoxyuridine) (EC 2.7.1.145, 2.7.1.21), encoded by ECD_01214.
- dUMP + 5,10-Methylenetetrahydrofolate -> 7,8-Dihydrofolate + dTMP in the cytoplasm. thymidylate synthase (EC 2.1.1.45), encoded by ECD_02675.
- ATP + dTMP <-> ADP + dTDP in the cytoplasm. dTMP kinase (EC 2.7.4.12, 2.7.4.13, 2.7.4.9), encoded by ECD_01094.
- ATP + dTDP <-> ADP + dTTP in the cytoplasm. nucleoside-diphosphate kinase (ATP:dTDP) (EC 2.7.4.6), encoded by ECD_00425 or ECD_02410.
- dTTP + H2O -> dTMP + H+ + Diphosphate in the cytoplasm. Nucleoside triphosphate pyrophosphorylase (dttp) (EC 3.6.1.19, 3.6.1.9), encoded by ECD_02626 or ECD_02177.
- dTMP + H2O -> Phosphate + Thymidine in the cytoplasm. 5'-nucleotidase (dTMP) (EC 3.1.3.35, 3.1.3.5, 3.1.3.89), encoded by ECD_02216 or ECD_02594 or ECD_04249.
- ATP + Thymidine -> ADP + dTMP + H+ in the cytoplasm. thymidine kinase (ATP:thymidine) (EC 2.7.1.145, 2.7.1.21), encoded by ECD_01214.
- ATP + dUMP <-> ADP + dUDP in the cytoplasm. uridylate kinase dUMP (EC 2.7.4.13, 2.7.4.4, 2.7.4.9), encoded by ECBD_3448.
- ATP + dUDP <-> ADP + dUTP in the cytoplasm. nucleoside-diphosphate kinase (ATP:dUDP) (EC 2.7.4.6), encoded by ECD_02410 or ECD_00425.
- dCTP + H2O -> dCMP + H+ + Diphosphate in the cytoplasm. Nucleoside triphosphate pyrophosphorylase (dctp) (EC 3.6.1.12, 3.6.1.65, 3.6.1.9), encoded by ECD_02626 or ECD_02177 or ECD_01728.
- dCMP + H2O -> Deoxycytidine + Phosphate in the cytoplasm. 5'-nucleotidase (dCMP) (EC 3.1.3.5, 3.1.3.89), encoded by ECD_02594 or ECD_02216.
- Deoxycytidine + H2O + H+ -> Deoxyuridine + Ammonium in the cytoplasm. deoxycytidine deaminase (EC 3.5.4.5), encoded by ECD_02072.
- CDP + glutaredoxin (reduced) -> dCDP + glutaredoxin (oxidized) + H2O in the cytoplasm. ribonucleoside-diphosphate reductase (CDP) (glutaredoxin), encoded by (ECD_00854 and ECD_02531 and ECD_02532) or (ECD_03468 and ECD_02531 and ECD_02532) or (ECD_01624 and ECD_02531 and ECD_02532) or (ECD_01060 and ECD_02531 and ECD_02532).
- CTP + H2O -> CMP + H+ + Diphosphate in the cytoplasm. Nucleoside triphosphate pyrophosphorylase (ctp) (EC 3.6.1.65, 3.6.1.8, 3.6.1.9), encoded by ECD_01728 or ECD_02626.
- CTP + 2 Flavodoxin reduced + 2 H+ -> dCTP + 2 flavodoxin semi oxidized + H2O in the cytoplasm. ribonucleoside-triphosphate reductase (CTP) (flavodoxin), encoded by (ECD_00641 and ECD_03809 and ECD_04106 and ECD_04105) or (ECD_02727 and ECD_03809 and ECD_04106 and ECD_04105) or (ECD_00641 and ECD_04106) or (ECD_02727 and ECD_04106).
- P1,P4-Bis(5'-guanosyl) tetraphosphate + H2O -> 2 GDP + 2 H+ in the cytoplasm. Gp4G hydrolase, encoded by ECD_00053.
- GTP + H2O + H+ -> Ammonium + XTP in the cytoplasm. GTP amine hydrolysis (spontaneous), spontaneous (no gene).
- H2O + XTP -> H+ + Phosphate + XDP in the cytoplasm. nucleoside-triphosphatase (XTP) (EC 3.6.1), encoded by ECD_04270.
- H2O + XTP -> H+ + Diphosphate + Xanthosine 5'-phosphate in the cytoplasm. Nucleoside triphosphate pyrophosphorylase (xtp) (EC 3.6.1.-, 3.6.1.66), encoded by ECD_02784.
- GTP -> 3',5'-Cyclic GMP + Diphosphate in the cytoplasm. guanylate cyclase (EC 4.6.1.1, 4.6.1.2), no gene assigned.
- 3',5'-Cyclic GMP + H2O -> GMP + H+ in the cytoplasm. 3',5'-cyclic-nucleotide phosphodiesterase (EC 3.1.4.17, 3.1.4.35), encoded by ECD_01447.
- ATP + GDP <-> ADP + GTP in the cytoplasm. nucleoside-diphosphate kinase (ATP:GDP) (EC 2.7.4.6), encoded by ECD_00425 or ECD_02410.
- ATP + UDP <-> ADP + UTP in the cytoplasm. nucleoside-diphosphate kinase (ATP:UDP) (EC 2.7.4.6), encoded by ECD_00425 or ECD_02410.
- H2O + UTP -> H+ + Diphosphate + UMP in the cytoplasm. Nucleoside triphosphate pyrophosphorylase (utp) (EC 3.6.1.8, 3.6.1.9), encoded by ECD_02626.
- 2 Flavodoxin reduced + 2 H+ + UTP -> dUTP + 2 flavodoxin semi oxidized + H2O in the cytoplasm. ribonucleoside-triphosphate reductase (UTP) (flavodoxin), encoded by (ECD_00641 and ECD_03809 and ECD_04106 and ECD_04105) or (ECD_02727 and ECD_03809 and ECD_04106 and ECD_04105) or (ECD_00641 and ECD_04106) or (ECD_02727 and ECD_04106).
- ATP + H+ + Nicotinate D-ribonucleotide <-> Deamino-NAD+ + Diphosphate in the cytoplasm. nicotinate-nucleotide adenylyltransferase (EC 2.7.7.1, 2.7.7.18), encoded by ECD_00608.
- H2O + Xanthosine 5'-phosphate -> Phosphate + Xanthosine in the periplasm. 5'-nucleotidase (XMP) (EC 3.1.3.5), encoded by ECD_00431 or ECD_03927.
- H2O + IMP -> Inosine + Phosphate in the periplasm. 5'-nucleotidase (IMP) (EC 3.1.3.5, 3.1.3.99), encoded by ECD_00431 or ECD_03927.
- dIMP + H2O -> Deoxyinosine + Phosphate in the periplasm. 5'-nucleotidase (dIMP) (periplasm), encoded by ECD_00431 or ECD_03927.
- dUMP + H2O -> Deoxyuridine + Phosphate in the periplasm. 5'-nucleotidase (dUMP) (EC 3.1.3.5, 3.1.3.89), encoded by ECD_00431 or ECD_03927.
- H2O + UMP -> Phosphate + Uridine in the periplasm. 5'-nucleotidase (UMP) (EC 3.1.3.5), encoded by ECD_00431 or ECD_03927.
- dCMP + H2O -> Deoxycytidine + Phosphate in the periplasm. 5'-nucleotidase (dCMP) (EC 3.1.3.5, 3.1.3.89), encoded by ECD_00431 or ECD_03927.
- CMP + H2O -> Cytidine + Phosphate in the cytoplasm. 5'-nucleotidase (CMP) (EC 3.1.3.5, 3.1.3.91), encoded by ECD_02594.
- Cytidine + H2O + H+ -> Ammonium + Uridine in the cytoplasm. cytidine deaminase (EC 3.5.4.5), encoded by ECD_02072.
- Cytidine + GTP -> CMP + GDP + H+ in the cytoplasm. cytidine kinase (GTP) (EC 2.7.1.213, 2.7.1.48), encoded by ECD_01972.
- CMP + H2O -> Cytidine + Phosphate in the periplasm. 5'-nucleotidase (CMP) (EC 3.1.3.5, 3.1.3.91), encoded by ECD_00431 or ECD_03927.
- dTMP + H2O -> Phosphate + Thymidine in the periplasm. 5'-nucleotidase (dTMP) (EC 3.1.3.35, 3.1.3.5, 3.1.3.89), encoded by ECD_00431 or ECD_03927.
- dAMP + H2O -> Deoxyadenosine + Phosphate in the periplasm. 5'-nucleotidase (dAMP) (EC 3.1.3.5, 3.1.3.89), encoded by ECD_00431 or ECD_03927.
- AMP + H2O -> Adenosine + Phosphate in the cytoplasm. 5'-nucleotidase (AMP) (EC 3.1.3.5), encoded by ECD_02594.
- Adenosine + H2O + H+ -> Inosine + Ammonium in the cytoplasm. Adenosine deaminase (EC 3.5.4.4), encoded by ECD_01592.
- Adenosine + ATP -> ADP + AMP + H+ in the cytoplasm. adenosine kinase (EC 2.7.1.20, 2.7.1.74), encoded by ECD_00425.
- AMP + H2O -> Adenosine + Phosphate in the periplasm. 5'-nucleotidase (AMP) (EC 3.1.3.5), encoded by ECD_00431 or ECD_03927.
- dGMP + H2O -> Deoxyguanosine + Phosphate in the periplasm. 5'-nucleotidase (dGMP) (EC 3.1.3.5, 3.1.3.89), encoded by ECD_00431 or ECD_03927.
- GMP + H2O -> Guanosine + Phosphate in the periplasm. 5'-nucleotidase (GMP) (EC 3.1.3.5), encoded by ECD_00431 or ECD_03927.
- ATP + H2O -> ADP + H+ + Phosphate in the cytoplasm. nucleoside-triphosphatase (ATP) (EC 3.6.1.15, 3.6.1.3, 3.6.1.5), encoded by ECD_00616 or ECD_04031.
- GTP + H2O -> GDP + H+ + Phosphate in the cytoplasm. nucleoside-triphosphatase (GTP) (EC 3.6.1.15, 3.6.1.5, 3.6.5.1), encoded by ECD_04031.
- GTP + H2O -> GDP + H+ + Phosphate in the periplasm. nucleoside-triphosphatase (GTP) (periplasm) (EC 3.6.1.15, 3.6.1.5, 3.6.5.1), encoded by ECD_00983.
- GTP + H2O -> GMP + H+ + Diphosphate in the cytoplasm. Nucleoside triphosphate pyrophosphorylase (gtp) (EC 3.6.1.-, 3.6.1.8, 3.6.1.9), encoded by ECD_00100 or ECD_02626.
- ATP + H2O -> AMP + H+ + Diphosphate in the cytoplasm. Nucleoside triphosphate pyrophosphorylase (atp) (EC 3.6.1.8, 3.6.1.9), encoded by ECD_02626.
- GTP + H2O -> Guanosine + Inorganic triphosphate in the cytoplasm. Nucleoside triphosphate tripolyhydrolase, encoded by ECD_00159.
- ADP + Reduced thioredoxin -> dADP + H2O + Oxidized thioredoxin in the cytoplasm. ribonucleoside-diphosphate reductase (ADP) (EC 1.17.4.1), encoded by (ECD_02160 and ECD_02161 and ECD_02476) or (ECD_02160 and ECD_02161 and ECD_03659).
- ATP + dAMP <-> ADP + dADP in the cytoplasm. deoxyadenylate kinase (EC 2.7.4.11, 2.7.4.13, 2.7.4.3), encoded by ECD_00425.
- ATP + dADP <-> ADP + dATP in the cytoplasm. nucleoside-diphosphate kinase (ATP:dADP) (EC 2.7.4.6), encoded by ECD_00425 or ECD_02410.
- dATP + H2O + H+ -> dITP + Ammonium in the cytoplasm. dATP amine hydrolysis (spontaneous), spontaneous (no gene).
- dITP + H2O -> dIDP + H+ + Phosphate in the cytoplasm. nucleoside-triphosphatase (dITP), encoded by ECD_04270.
- dITP + H2O -> dIMP + H+ + Diphosphate in the cytoplasm. Nucleoside triphosphate pyrophosphorylase (ditp) (EC 3.6.1.-, 3.6.1.66), encoded by ECD_02784.
- dIMP + H2O -> Deoxyinosine + Phosphate in the cytoplasm. 5'-nucleotidase (dIMP), encoded by ECD_02216 or ECD_02594.
- dATP + H2O -> dAMP + H+ + Diphosphate in the cytoplasm. Nucleoside triphosphate pyrophosphorylase (datp) (EC 3.6.1.19, 3.6.1.9), encoded by ECD_02626 or ECD_01836.
- dAMP + H2O -> Deoxyadenosine + Phosphate in the cytoplasm. 5'-nucleotidase (dAMP) (EC 3.1.3.5, 3.1.3.89), encoded by ECD_02216 or ECD_02594.
- Deoxyadenosine + H2O + H+ -> Deoxyinosine + Ammonium in the cytoplasm. Deoxyadenosine deaminase (EC 3.5.4.4), encoded by ECD_01592.
- ADP + glutaredoxin (reduced) -> dADP + glutaredoxin (oxidized) + H2O in the cytoplasm. ribonucleoside-diphosphate reductase (ADP) (glutaredoxin), encoded by (ECD_01060 and ECD_02531 and ECD_02532) or (ECD_03468 and ECD_02531 and ECD_02532) or (ECD_01624 and ECD_02531 and ECD_02532) or (ECD_00854 and ECD_02531 and ECD_02532).
- GDP + Reduced thioredoxin -> dGDP + H2O + Oxidized thioredoxin in the cytoplasm. ribonucleoside-diphosphate reductase (GDP) (EC 1.17.4.1), encoded by (ECD_02160 and ECD_02161 and ECD_03659) or (ECD_02160 and ECD_02161 and ECD_02476).
- ATP + dGMP <-> ADP + dGDP in the cytoplasm. deoxyguanylate kinase (dGMP:ATP) (EC 2.7.4.12, 2.7.4.13, 2.7.4.8), encoded by ECD_03505.
- ATP + dGDP <-> ADP + dGTP in the cytoplasm. nucleoside-diphosphate kinase (ATP:dGDP) (EC 2.7.4.6), encoded by ECD_00425 or ECD_02410.
- dGTP + H2O -> dGMP + H+ + Diphosphate in the cytoplasm. Nucleoside triphosphate pyrophosphorylase (dgtp) (EC 3.6.1.-, 3.6.1.19, 3.6.1.9), encoded by ECD_00100 or ECD_02626.
- dGMP + H2O -> Deoxyguanosine + Phosphate in the cytoplasm. 5'-nucleotidase (dGMP) (EC 3.1.3.5, 3.1.3.89), encoded by ECD_02216 or ECD_02594.
- dGTP + H2O -> Deoxyguanosine + Inorganic triphosphate in the cytoplasm. Nucleoside triphosphate tripolyhydrolase (EC 3.1.5.1), encoded by ECD_00159.
- GDP + glutaredoxin (reduced) -> dGDP + glutaredoxin (oxidized) + H2O in the cytoplasm. ribonucleoside-diphosphate reductase (GDP) (glutaredoxin), encoded by (ECD_00854 and ECD_02531 and ECD_02532) or (ECD_03468 and ECD_02531 and ECD_02532) or (ECD_01060 and ECD_02531 and ECD_02532) or (ECD_01624 and ECD_02531 and ECD_02532).
- Reduced thioredoxin + UDP -> dUDP + H2O + Oxidized thioredoxin in the cytoplasm. ribonucleoside-diphosphate reductase (UDP) (EC 1.17.4.1), encoded by (ECD_02160 and ECD_02161 and ECD_03659) or (ECD_02160 and ECD_02161 and ECD_02476).
- glutaredoxin (reduced) + UDP -> dUDP + glutaredoxin (oxidized) + H2O in the cytoplasm. ribonucleoside-diphosphate reductase (UDP) (glutaredoxin), encoded by (ECD_00854 and ECD_02531 and ECD_02532) or (ECD_01060 and ECD_02531 and ECD_02532) or (ECD_03468 and ECD_02531 and ECD_02532) or (ECD_01624 and ECD_02531 and ECD_02532).
- ATP + 2 Flavodoxin reduced + 2 H+ -> dATP + 2 flavodoxin semi oxidized + H2O in the cytoplasm. ribonucleoside-triphosphate reductase (ATP) (flavodoxin), encoded by (ECD_00641 and ECD_03809 and ECD_04106 and ECD_04105) or (ECD_02727 and ECD_03809 and ECD_04106 and ECD_04105) or (ECD_00641 and ECD_04106) or (ECD_02727 and ECD_04106).
- 2 Flavodoxin reduced + GTP + 2 H+ -> dGTP + 2 flavodoxin semi oxidized + H2O in the cytoplasm. ribonucleoside-triphosphate reductase (GTP) (flavodoxin), encoded by (ECD_00641 and ECD_03809 and ECD_04106 and ECD_04105) or (ECD_02727 and ECD_03809 and ECD_04106 and ECD_04105) or (ECD_00641 and ECD_04106) or (ECD_02727 and ECD_04106).

Subsystem: Nucleotide Salvage Pathway